A KEGG organism pathway
Organism: Caldicellulosiruptor acetigenus I77R1B (Prokaryotes > Bacteria > other Bacillota > Caldicellulosiruptor)
Projected from a reference pathway through KEGG orthologs, so not all of it need apply to this organism.

Reaction sequence 1
1. L-Aspartate => Iminoaspartate. L-Aspartate + Oxygen <=> Iminoaspartate + Hydrogen peroxide (R00481, EC 1.4.3.16). Catalysed by L-aspartate oxidase: Calkr_1194.
2. Iminoaspartate => Quinolinate. Quinolinate + 2 H2O + Orthophosphate <=> Iminoaspartate + Glycerone phosphate (R04292, EC 2.5.1.72). Catalysed by quinolinate synthase: Calkr_1193.
3. Quinolinate => Nicotinate D-ribonucleotide. Nicotinate D-ribonucleotide + Diphosphate + CO2 <=> Quinolinate + 5-Phospho-alpha-D-ribose 1-diphosphate (R03348, EC 2.4.2.19). Catalysed by nicotinate-nucleotide pyrophosphorylase (carboxylating): Calkr_1195.
4. Nicotinate D-ribonucleotide <=> Deamino-NAD+. ATP + Nicotinate D-ribonucleotide <=> Diphosphate + Deamino-NAD+ (R03005, EC 2.7.7.18). Catalysed by nicotinate-nucleotide adenylyltransferase: Calkr_1232.
5. Deamino-NAD+ => NAD+. ATP + Deamino-NAD+ + L-Glutamine + H2O <=> AMP + Diphosphate + NAD+ + L-Glutamate (R00257, EC 6.3.5.1). Catalysed by NAD+ synthase (glutamine-hydrolysing): Calkr_0202.

Further reactions
Nicotinate D-ribonucleotide <=> Nicotinate. Nicotinate D-ribonucleotide + Diphosphate + ADP + Orthophosphate <=> Nicotinate + 5-Phospho-alpha-D-ribose 1-diphosphate + ATP + H2O + H+ (R01724, EC 6.3.4.21). Catalysed by nicotinate phosphoribosyltransferase: Calkr_0621.
Nicotinate D-ribonucleoside <=> Nicotinate. Nicotinate D-ribonucleoside + Orthophosphate <=> Nicotinate + alpha-D-Ribose 1-phosphate + H+ (R02295, EC 2.4.2.1). Catalysed by purine-nucleoside phosphorylase: Calkr_0900.
Deamino-NAD+ => Nicotinate D-ribonucleotide. Deamino-NAD+ + H2O <=> AMP + Nicotinate D-ribonucleotide (R03004, EC 3.6.1.9). Catalysed by nucleoside triphosphate diphosphatase: Calkr_0605.
NAD+ => Nicotinamide D-ribonucleotide. NAD+ + H2O <=> AMP + Nicotinamide D-ribonucleotide (R00103, EC 3.6.1.9). Catalysed by nucleoside triphosphate diphosphatase: Calkr_0605.
Nicotinamide D-ribonucleotide <=> NAD+. ATP + Nicotinamide D-ribonucleotide <=> Diphosphate + NAD+ (R00137, EC 2.7.7.18). Catalysed by nicotinate-nucleotide adenylyltransferase: Calkr_1232.
NAD+ => NADP+. ATP + NAD+ <=> ADP + NADP+ (R00104, EC 2.7.1.23). Catalysed by NAD+ kinase: Calkr_1320.
Nicotinamide-beta-riboside <=> Nicotinamide. Nicotinamide-beta-riboside + Orthophosphate <=> Nicotinamide + alpha-D-Ribose 1-phosphate (R02294, EC 2.4.2.1). Catalysed by purine-nucleoside phosphorylase: Calkr_0900.

The pathway described above: Nicotinate and nicotinamide metabolism - Caldicellulosiruptor acetigenus I77R1B
KEGG pathway cki00760
Class: Metabolism > Metabolism of cofactors and vitamins

Modules complete in this genome
NAD biosynthesis, aspartate => quinolinate => NAD (M00115)
